# Cardiolipin Biosynthesis CL(12:0/14:1(11Z)/14:1(11Z)/22:1(11Z)) (PW006362)

Organism: Saccharomyces cerevisiae S288C
Source: YMDB

## Reactions of these enzymes among the pathway's metabolites
1. CDP-DG(16:0/16:0) + Glycerol 3-phosphate => PGP(16:0/16:0) + hydron + Cytidine monophosphate; enzyme: CDP-diacylglycerol--glycerol-3-phosphate 3-phosphatidyltransferase (PGS1)
2. PGP(16:0/16:0) + water => phosphate + PG(16:0/16:0); enzyme: Phosphatidylglycerophosphatase GEP4, mitochondrial (GEP4)
3. PG(16:0/16:0) + CDP-DG(16:0/16:0) => Cytidine monophosphate + Hydrogen Ion + CL(12:0/14:1(11Z)/14:1(11Z)/22:1(11Z)); enzyme: Cardiolipin synthase (CRD1)
4. CL(12:0/14:1(11Z)/14:1(11Z)/22:1(11Z)) => 1-MLCL(0:0/16:0/16:0/16:0); enzyme: Cld1p (N1P9W4)
5. PA(12:0/14:1(11Z)) + Hydrogen Ion + Cytidine triphosphate => Pyrophosphate + CDP-DG(12:0/14:1(11Z)); enzyme: Phosphatidate cytidylyltransferase (CDS1), Phosphatidate cytidylyltransferase, mitochondrial (TAM41)
6. CDP-DG(12:0/14:1(11Z)) + Glycerol 3-phosphate => PGP(16:0/16:0) + Hydrogen Ion + Cytidine monophosphate; enzyme: CDP-diacylglycerol--glycerol-3-phosphate 3-phosphatidyltransferase (PGS1)
7. 2-MLCL(16:0/16:0/16:0/0:0) => CL(12:0/14:1(11Z)/14:1(11Z)/22:1(11Z)); enzyme: Taz1p (N1NWI7)

## Proteins
Probable 1-acyl-sn-glycerol-3-phosphate acyltransferase (SLC1, YDL052C, P33333); Glycerol-3-phosphate O-acyltransferase 1 (GPT1, YBL011W, P32784); Glycerol-3-phosphate O-acyltransferase 2 (GPT2, YKR067W, P36148); Lysophospholipid acyltransferase (ALE1, YOR175C, Q08548); CDP-diacylglycerol--glycerol-3-phosphate 3-phosphatidyltransferase (PGS1, YCL004W, P25578); Phosphatidate cytidylyltransferase (CDS1, YBR029C, P38221); Cardiolipin synthase (CRD1, YDL142C, Q07560); Lipase 5 (TGL5, YOR081C, Q12043); Lipase 4 (TGL4, YKR089C, P36165); Phosphatidylglycerophosphatase GEP4, mitochondrial (GEP4, YHR100C, P38812); Taz1p (N1NWI7); Cld1p (N1P9W4); Mitochondrial distribution and morphology protein 35 (MDM35, YKL053C-A, O60200); Mitochondrial distribution and morphology protein 10 (MDM10, YAL010C, P18409); Maintenance of mitochondrial morphology protein 1 (MMM1, YLL006W, P41800); Mitochondrial distribution and morphology protein 34 (MDM34, YGL219C, P53083); Phosphatidate cytidylyltransferase, mitochondrial (TAM41, YGR046W, P53230); Protein UPS1, mitochondrial (UPS1, YLR193C, Q05776); Lysophosphatidic acid:oleoyl-CoA acyltransferase 1 (LOA1, YPR139C, Q06508); Mitochondrial distribution and morphology protein 12 (MDM12, YOL009C, Q92328)

## Metabolites
Coenzyme A; Glycerol 3-phosphate; Pyrophosphate; LPA(16:0/0:0); Cytidine triphosphate; Palmityl-CoA; Dihydroxyacetone phosphate; Cytidine monophosphate; NADPH; NADP; hexadec-2-enoyl-CoA; palmitoyl-CoA; hydron; water; phosphate; PA(16:0/16:1(9Z)); CL(12:0/14:1(11Z)/14:1(11Z)/22:1(11Z)); 1-MLCL(0:0/16:0/16:0/16:0); 2-MLCL(16:0/16:0/16:0/0:0); CDP-DG(12:0/14:1(11Z)); CDP-DG(16:0/16:0); PA(12:0/14:1(11Z)); PGP(16:0/16:0); PG(16:0/16:0); Glycerone phosphate